Organism: Saccharomyces cerevisiae S288C
Source: YMDB

## Proteins
Probable 1-acyl-sn-glycerol-3-phosphate acyltransferase (SLC1, YDL052C, P33333); Glycerol-3-phosphate O-acyltransferase 1 (GPT1, YBL011W, P32784); Glycerol-3-phosphate O-acyltransferase 2 (GPT2, YKR067W, P36148); Lysophospholipid acyltransferase (ALE1, YOR175C, Q08548); CDP-diacylglycerol--glycerol-3-phosphate 3-phosphatidyltransferase (PGS1, YCL004W, P25578); Phosphatidate cytidylyltransferase (CDS1, YBR029C, P38221); Cardiolipin synthase (CRD1, YDL142C, Q07560); Lipase 5 (TGL5, YOR081C, Q12043); Lipase 4 (TGL4, YKR089C, P36165); Phosphatidylglycerophosphatase GEP4, mitochondrial (GEP4, YHR100C, P38812); Taz1p (N1NWI7); Cld1p (N1P9W4); Mitochondrial distribution and morphology protein 35 (MDM35, YKL053C-A, O60200); Mitochondrial distribution and morphology protein 10 (MDM10, YAL010C, P18409); Maintenance of mitochondrial morphology protein 1 (MMM1, YLL006W, P41800); Mitochondrial distribution and morphology protein 34 (MDM34, YGL219C, P53083); Phosphatidate cytidylyltransferase, mitochondrial (TAM41, YGR046W, P53230); Protein UPS1, mitochondrial (UPS1, YLR193C, Q05776); Lysophosphatidic acid:oleoyl-CoA acyltransferase 1 (LOA1, YPR139C, Q06508); Mitochondrial distribution and morphology protein 12 (MDM12, YOL009C, Q92328)

## Metabolites
Coenzyme A; Glycerol 3-phosphate; Pyrophosphate; LPA(16:0/0:0); Cytidine triphosphate; Palmityl-CoA; Dihydroxyacetone phosphate; Cytidine monophosphate; NADPH; NADP; hexadec-2-enoyl-CoA; palmitoyl-CoA; hydron; water; phosphate; PA(16:0/16:1(9Z)); CL(14:0/15:1(9Z)/16:0/27:0); 1-MLCL(0:0/14:0/15:1(9Z)/16:0); 2-MLCL(14:0/15:1(9Z)/16:0/0:0); CDP-DG(14:0/15:1(9Z)); CDP-DG(16:0/27:0); PA(14:0/15:1(9Z)); PGP(16:0/16:0); PG(16:0/16:0); Glycerone phosphate

## Reactions of these enzymes among the pathway's metabolites
1. PA(14:0/15:1(9Z)) + Hydrogen Ion + Cytidine triphosphate => Pyrophosphate + CDP-DG(14:0/15:1(9Z)); enzyme: Phosphatidate cytidylyltransferase (CDS1), Phosphatidate cytidylyltransferase, mitochondrial (TAM41)
2. CDP-DG(14:0/15:1(9Z)) + Glycerol 3-phosphate => PGP(16:0/16:0) + Hydrogen Ion + Cytidine monophosphate; enzyme: CDP-diacylglycerol--glycerol-3-phosphate 3-phosphatidyltransferase (PGS1)
3. PGP(16:0/16:0) + water => phosphate + PG(16:0/16:0); enzyme: Phosphatidylglycerophosphatase GEP4, mitochondrial (GEP4)
4. PG(16:0/16:0) + CDP-DG(16:0/27:0) => Cytidine monophosphate + Hydrogen Ion + CL(14:0/15:1(9Z)/16:0/27:0); enzyme: Cardiolipin synthase (CRD1)
5. CL(14:0/15:1(9Z)/16:0/27:0) => 1-MLCL(0:0/14:0/15:1(9Z)/16:0); enzyme: Cld1p (N1P9W4)
6. 2-MLCL(14:0/15:1(9Z)/16:0/0:0) => CL(14:0/15:1(9Z)/16:0/27:0); enzyme: Taz1p (N1NWI7)

Pathway: Cardiolipin Biosynthesis CL(14:0/15:1(9Z)/16:0/27:0) (PW008915)